One subsystem of AGORA2 Campylobacter jejuni subsp jejuni P110B, a genome-scale metabolic model of Campylobacter jejuni subsp jejuni P110B, version 2.01: 19 reactions and 19 genes.

1. succinate dehyrdogenase, EC 1.3.99.1
   Flavin adenine dinucleotide reduced + Ubiquinone-8 ⇌ Flavin adenine dinucleotide oxidized + Ubiquinol-8  (cytosol)
   Genes: (CJJP110B_RS0106810 or CJJP110B_RS0104175) and (CJJP110B_RS0106815 or CJJP110B_RS0104170)

2. aconitase (half-reaction A, Citrate hydro-lyase), EC 4.2.1.3
   Citrate ⇌ cis-Aconitate + Water  (cytosol)
   Genes: CJJP110B_RS0102235

3. aconitase (half-reaction B, Isocitrate hydro-lyase), EC 4.2.1.3
   cis-Aconitate + Water ⇌ Isocitrate  (cytosol)
   Genes: CJJP110B_RS0102235

4. Isocitrate Dehydrogenase (NADP), EC 1.1.1.42
   Isocitrate + Nicotinamide adenine dinucleotide phosphate → 2-Oxoglutarate + Carbon dioxide + Nicotinamide adenine dinucleotide phosphate - reduced  (cytosol)
   Genes: 885273.3.893_10.peg or 885273.3.893_10.peg

5. 2-oxoglutarate synthase (rev), EC 1.2.7.3
   Carbon dioxide + Reduced ferredoxin + Succinyl-CoA ⇌ 2-Oxoglutarate + Coenzyme A + Oxidized ferredoxin + proton  (cytosol)
   Genes: 885273.3.897_16.peg

6. citrate synthase, EC 2.3.3.1, 2.3.3.16, 2.3.3.3
   Acetyl-CoA + Water + Oxaloacetate → Citrate + Coenzyme A + proton  (cytosol)

7. Oxaloacetate synthase, reversible, EC 2.3.3.1, 2.3.3.3, 4.1.3.7
   Citrate + Coenzyme A + proton ⇌ Acetyl-CoA + Water + Oxaloacetate  (cytosol)
   Genes: 885273.3.121.peg

8. Malate Dehydrogenase, EC 1.1.1.299, 1.1.1.37
   L-malate + Nicotinamide adenine dinucleotide ⇌ proton + Nicotinamide adenine dinucleotide - reduced + Oxaloacetate  (cytosol)
   Genes: 885273.3.894_38.peg

9. ITP oxaloacetate carboxy lyase adding ITP phosphoenolpyruvate forming, irreversible
   ITP(3-) + Oxaloacetate → Carbon dioxide + IDP(3-) + Phosphoenolpyruvate  (cytosol)
   Genes: CJJP110B_RS0102170

10. phosphoenolpyruvate carboxykinase, EC 4.1.1.49
   ATP + Oxaloacetate → ADP + Carbon dioxide + Phosphoenolpyruvate  (cytosol)
   Genes: 885273.3.518_20.peg

11. fumarate reductase, EC 1.3.99.1
   Fumarate + Menaquinol 8 → Menaquinone 8 + Succinate  (cytosol)
   Genes: (CJJP110B_RS0104170 or CJJP110B_RS0106815) or (WP_002854193.1 and unknown genes or ((CJJP110B_RS0104175 or CJJP110B_RS0106810) and (CJJP110B_RS0106815 or CJJP110B_RS0104170))

12. Malate dehydrogenase (menaquinone 8 as acceptor), EC 1.1.5.4
   L-malate + Menaquinone 8 → Menaquinol 8 + Oxaloacetate  (cytosol)
   Genes: 885273.3.1326_40.peg

13. succinate dehydrogenase, EC 1.3.5.2
   Flavin adenine dinucleotide oxidized + Succinate ⇌ Flavin adenine dinucleotide reduced + Fumarate  (cytosol)
   Genes: (unknown gene and (CJJP110B_RS0104170 or CJJP110B_RS0106815) and (CJJP110B_RS0106810 or CJJP110B_RS0104175)) or WP_002854193.1

14. fumarate reductase, EC 1.3.99.1
   Fumarate + Ubiquinol-8 → Ubiquinone-8 + Succinate  (cytosol)

15. succinate dehydrogenase (irreversible), EC 1.3.5.2
   Ubiquinone-8 + Succinate → Fumarate + Ubiquinol-8  (cytosol)

16. Fumarase, EC 4.2.1.2
   Fumarate + Water ⇌ L-malate  (cytosol)
   Genes: 885273.3.1069_36.peg or 885273.3.744_36.peg

17. (S)-Malate:FAD oxidoreductase, irreversible
   Flavin adenine dinucleotide oxidized + L-malate → Flavin adenine dinucleotide reduced + Oxaloacetate  (cytosol)
   Genes: CJJP110B_RS0106895 or WP_002868692.1

18. Malate dehydrogenase (ubiquinone 8 as acceptor), EC 1.1.5.4
   L-malate + Ubiquinone-8 → Oxaloacetate + Ubiquinol-8  (cytosol)
   Genes: 885273.3.1326_40.peg

19. succinyl-CoA synthetase (ADP-forming), EC 6.2.1.5
   ATP + Coenzyme A + Succinate ⇌ ADP + hydrogenphosphate + Succinyl-CoA  (cytosol)
   Genes: 885273.3.895_21.peg or 885273.3.896_20.peg

Subsystem: Citric acid cycle